One subsystem of kegg_model (ArnaudBelcour/kegg2bipartitegraph), a genome-scale metabolic model of an organism or community that the file does not name: 78 reactions and 113 genes.

- L-Allothreonine => Glycine + Acetaldehyde in the cytosol. L-allo-threonine acetaldehyde-lyase (glycine-forming), encoded by K01620 or K20801.
- L-Arginine + Glycine => L-Ornithine + Guanidinoacetate in the cytosol. L-arginine:glycine amidinotransferase, encoded by K00613.
- S-Adenosyl-L-methionine + Guanidinoacetate => S-Adenosyl-L-homocysteine + Creatine in the cytosol. S-adenosyl-L-methionine:guanidinoacetate N-methyltransferase, encoded by K00542.
- Creatine + H2O => Sarcosine + Urea in the cytosol. creatine amidinohydrolase, encoded by K08688.
- Sarcosine + H2O + Oxygen => Glycine + Formaldehyde + Hydrogen peroxide in the cytosol. sarcosine:oxygen oxidoreductase (demethylating), encoded by K00301 or K00302 or K00303 or K00304 or K00305 or K00306.
- Glycine + Lipoylprotein => [Protein]-S8-aminomethyldihydrolipoyllysine + CO2 in the cytosol. glycine:lipoylprotein oxidoreductase (decarboxylating and acceptor-aminomethylating), encoded by K00281 or K00282 or K00283.
- [Protein]-S8-aminomethyldihydrolipoyllysine + Tetrahydrofolate => Dihydrolipoylprotein + 5,10-Methylenetetrahydrofolate + Ammonia in the cytosol. [protein]-S8-aminomethyldihydrolipoyllysine:tetrahydrofolate aminomethyltransferase (ammonia-forming), encoded by K00605.
- 5,10-Methylenetetrahydrofolate + Glycine + H2O => Tetrahydrofolate + L-Serine in the cytosol. 5,10-methylenetetrahydrofolate:glycine hydroxymethyltransferase, encoded by K00600.
- CDP-diacylglycerol + L-Serine => CMP + Phosphatidylserine in the cytosol. CDP-diacylglycerol:L-serine 3-phosphatidyltransferase, encoded by K00998 or K17103.
- L-Serine + Glyoxylate => Hydroxypyruvate + Glycine in the cytosol. L-serine:glyoxylate aminotransferase, encoded by K00830.
- Glycine + H2O + Oxygen => Glyoxylate + Ammonia + Hydrogen peroxide in the cytosol. glycine:oxygen oxidoreductase (deaminating);, encoded by K00273.
- 2 S-Adenosyl-L-methionine + Glycine => 2 S-Adenosyl-L-homocysteine + N,N-Dimethylglycine in the cytosol. S-adenosyl-L-methionine:glycine N-methyltransferase [N,N-dimethylglycine-forming], encoded by K18896 or K24071.
- N,N-Dimethylglycine + 2 Oxidized ferredoxin + H2O => Sarcosine + Formaldehyde + 2 Reduced ferredoxin + 2 H+ in the cytosol. N,N-dimethylglycine:ferredoxin oxidoreductase (demethylating), encoded by K21833 or K21834 or K25960 or K25961.
- Choline + Oxygen + 2 Reduced ferredoxin + 2 H+ => Betaine aldehyde + 2 H2O + 2 Oxidized ferredoxin in the cytosol. choline,reduced-ferredoxin:oxygen oxidoreductase, encoded by K00499.
- Sarcosine + 2 Oxidized ferredoxin + H2O => Glycine + Formaldehyde + 2 Reduced ferredoxin + 2 H+ in the cytosol. sarcosine:ferredoxin oxidoreductase (demethylating), encoded by K21833 or K21834 or K25960 or K25961.
- Glycine + 2-Oxoglutarate => Glyoxylate + L-Glutamate in the cytosol. glycine:2-oxoglutarate aminotransferase, encoded by K00827 or K00830 or K05825 or K14272 or K28204.
- L-Glutamate + L-Aspartate 4-semialdehyde => 2-Oxoglutarate + L-2,4-Diaminobutanoate in the cytosol. L-2,4-diaminobutyrate:2-oxoglutarate 4-aminotransferase, encoded by K00836 or K15785.
- Ectoine + 2-Oxoglutarate + Oxygen => 5-Hydroxyectoine + Succinate + CO2 in the cytosol. rxn07840, encoded by K10674.
- 5-Hydroxyectoine + H2O => (2S,3S)-2-Acetamido-3-hydroxy-4-aminobutyrate in the cytosol. 5-hydroxyectoine aminohydrolase, encoded by K15783.
- (2S,3S)-2-Acetamido-3-hydroxy-4-aminobutyrate + H2O => 4-Amino-L-allothreonine + Acetate in the cytosol. (2S,3S)-2-acetamido-3-hydroxy-4-aminobutyrate amidohydrolase, encoded by K15784.
- 4-Amino-L-allothreonine => L-2,4-Diaminobutanoate in the cytosol. R13640, no gene assigned.
- L-2,4-Diaminobutanoate + Acetyl-CoA => N(gamma)-Acetyldiaminobutyrate + CoA in the cytosol. acetyl-CoA:L-2,4-diaminobutanoate N4-acetyltransferase, encoded by K06718.
- N(gamma)-Acetyldiaminobutyrate => H2O + Ectoine in the cytosol. ectoine hydro-lyase, encoded by K06720.
- Ectoine + H2O => N(alpha)-Acetyl-L-2,4-diaminobutyrate in the cytosol. ectoine aminohydrolase, encoded by K15783.
- N(alpha)-Acetyl-L-2,4-diaminobutyrate + H2O => L-2,4-Diaminobutanoate + Acetate in the cytosol. N2-acetyl-L-2,4-diaminobutanoate amidohydrolase, encoded by K15784.
- L-2,4-Diaminobutanoate => 1,3-Diaminopropane + CO2 in the cytosol. L-2,4-diaminobutanoate carboxy-lyase, encoded by K13745.
- O-Phospho-L-serine + 2-Oxoglutarate => 3-Phosphonooxypyruvate + L-Glutamate in the cytosol. 3-phosphoserine:2-oxoglutarate aminotransferase, encoded by K00831 or K28205.
- Acetyl-CoA + Glycine => CoA + L-2-Amino-3-oxobutanoic acid in the cytosol. acetyl-CoA:glycine C-acetyltransferase, encoded by K00639.
- Succinyl-CoA + Glycine => 5-Aminolevulinate + CoA + CO2 in the cytosol. succinyl-CoA:glycine C-succinyltransferase (decarboxylating), encoded by K00643.
- S-Adenosyl-L-methionine + Glycine => S-Adenosyl-L-homocysteine + Sarcosine in the cytosol. S-adenosyl-L-methionine:glycine N-methyltransferase, encoded by K00552.
- Sarcosine + Tetrahydrofolate + Oxygen => Glycine + 5,10-Methylenetetrahydrofolate + Hydrogen peroxide in the cytosol. sarcosine,5,6,7,8-tetrahydrofolate:O2 oxidoreductase (demethylating,5,10-methylenetetrahydrofolate-forming), encoded by K00302 or K00303 or K00304 or K00305.
- Glycine + H2O + 2 Ferricytochrome c => Glyoxylate + Ammonia + 2 Ferrocytochrome c + 2 H+ in the cytosol. glycine:ferricytochrome-c oxidoreductase (deaminating), no gene assigned.
- Sarcosine + Tetrahydrofolate + Electron-transferring flavoprotein => Glycine + 5,10-Methylenetetrahydrofolate + Reduced electron-transferring flavoprotein in the cytosol. sarcosine:electron-transfer flavoprotein oxidoreductase (demethylating), encoded by K00314.
- 2 S-Adenosyl-L-methionine + Sarcosine => 2 S-Adenosyl-L-homocysteine + Betaine in the cytosol. S-adenosyl-L-methionine:sarcosine N-methyltransferase [betaine-forming], encoded by K18897 or K24071.
- Betaine + L-Homocysteine => N,N-Dimethylglycine + L-Methionine in the cytosol. trimethylaminoacetate:L-homosysteine S-methyltransferase, encoded by K00544.
- N,N-Dimethylglycine + Tetrahydrofolate + Electron-transferring flavoprotein => Sarcosine + 5,10-Methylenetetrahydrofolate + Reduced electron-transferring flavoprotein in the cytosol. N,N-dimethylglycine,5,6,7,8-tetrahydrofolate:electron-transferflavoprotein oxidoreductase (demethylating,5,10-methylenetetrahydrofolate-forming), encoded by K00315.
- S-Adenosyl-L-methionine + N,N-Dimethylglycine => S-Adenosyl-L-homocysteine + Betaine in the cytosol. S-adenosyl-L-methionine:N,N-dimethylglycine N-methyltransferase, encoded by K13042.
- Betaine + NADH + H+ + Oxygen => N,N-Dimethylglycine + NAD+ + Formaldehyde + H2O in the cytosol. glycine betaine,NADH:oxygen oxidoreductase (demethylating), encoded by K00479 or K21832.
- N,N-Dimethylglycine + Tetrahydrofolate + Oxygen => Sarcosine + 5,10-Methylenetetrahydrofolate + Hydrogen peroxide in the cytosol. N,N-dimethylglycine,5,6,7,8-tetrahydrofolate:oxygen oxidoreductase (demethylating,5,10-methylenetetrahydrofolate-forming), encoded by K00309.
- Betaine + Co(I) corrinoid protein => N,N-Dimethylglycine + Methyl-Co(III) corrinoid protein in the cytosol. glycine betaine:[Co(I) glycine betaine-specific corrinoid protein] Co-methyltransferase, encoded by K25220.
- Betaine aldehyde + Oxygen + H2O => Betaine + Hydrogen peroxide in the cytosol. betaine aldehyde:oxygen oxidoreductase, encoded by K17755.
- Betaine aldehyde + NADP+ + H2O => Betaine + NADPH + 2 H+ in the cytosol. p-cumic alcohol:NADP+ oxidoreductase, encoded by K00130 or K14085.
- Betaine aldehyde + NAD+ + H2O => Betaine + NADH + 2 H+ in the cytosol. p-cumic alcohol:NAD+ oxidoreductase, encoded by K00130 or K14085.
- L-Serine + Indoleglycerol phosphate => L-Tryptophan + D-Glyceraldehyde 3-phosphate + H2O in the cytosol. L-serine hydro-lyase [adding 1-C-(indol-3-yl)glycerol 3-phosphate; L-tryptophan and glyceraldehyde-3-phosphate-forming], encoded by K01694 or K01695 or K01696 or K06001.
- L-Serine + Pyruvate => Hydroxypyruvate + L-Alanine in the cytosol. L-serine:pyruvate aminotransferase, encoded by K00830 or K13290.
- L-Serine => Pyruvate + Ammonia in the cytosol. L-serine ammonia-lyase, encoded by K01752 or K01754 or K17989.
- L-Serine + Hydrogen sulfide => L-Cysteine + H2O in the cytosol. L-serine hydro-lyase (adding hydrogen sulfide, L-cysteine-forming), encoded by K01697 or K10150.
- L-Serine + L-Homocysteine => L-Cystathionine + H2O in the cytosol. L-serine hydro-lyase (adding homocysteine; L-cystathionine-forming), encoded by K01697 or K10150.
- L-Cystathionine + H2O => L-Cysteine + Ammonia + 2-Oxobutanoate in the cytosol. L-cystathionine cysteine-lyase (deaminating; 2-oxobutanoate-forming), encoded by K01758 or K17217.
- L-Serine => D-Serine in the cytosol. serine racemase, encoded by K12235 or K25316 or K25317.
- D-Serine => Pyruvate + Ammonia in the cytosol. D-serine ammonia-lyase, encoded by K01753 or K20498.
- Dihydrolipoylprotein + NAD+ => Lipoylprotein + NADH + H+ in the cytosol. dihydrolipoylprotein:NAD+ oxidoreductase, encoded by K00382.
- L-Homoserine + NADP+ => L-Aspartate 4-semialdehyde + NADPH + H+ in the cytosol. L-homoserine:NADP+ oxidoreductase, encoded by K00003 or K12524 or K12525.
- L-Aspartate 4-semialdehyde + NAD+ + H2O => L-Aspartate + NADH + H+ in the cytosol. L-aspartate-4-semialdehyde:NAD+ oxidoreductase, encoded by K15786.
- ATP + L-Aspartate => ADP + 4-Phospho-L-aspartate in the cytosol. ATP:L-aspartate 4-phosphotransferase, encoded by K00928 or K12524 or K12525 or K12526.
- L-Aspartate 4-semialdehyde + Orthophosphate + NADP+ => 4-Phospho-L-aspartate + NADPH + H+ in the cytosol. L-aspartate-4-semialdehyde:NADP+ oxidoreductase (phosphorylating), encoded by K00133.
- (R)-1-Aminopropan-2-ol + NAD+ => Aminoacetone + NADH + H+ in the cytosol. (R)-1-aminopropan-2-ol:NAD+ oxidoreductase, no gene assigned.
- Aminoacetone + H2O + Oxygen => Methylglyoxal + Ammonia + Hydrogen peroxide in the cytosol. aminoacetone:oxygen oxidoreductase(deaminating), encoded by K00274 or K00276.
- Aminoacetone + CO2 => L-2-Amino-3-oxobutanoic acid in the cytosol. L-2-amino-3-oxobutanoate decarboxylation (spontaneous), no gene assigned.
- Choline + NAD+ => Betaine aldehyde + NADH + H+ in the cytosol. choline dehydrogenase, encoded by K11440.
- L-Allothreonine + NADP+ => L-2-Amino-3-oxobutanoic acid + NADPH + H+ in the cytosol. L-allo-threonine:NADP+ 3-oxidoreductase, encoded by K16066.
- Choline + NADP+ => Betaine aldehyde + NADPH + H+ in the cytosol. rxn12191, encoded by K11440.
- Choline + Oxygen => Betaine aldehyde + Hydrogen peroxide in the cytosol. choline:oxygen 1-oxidoreductase, encoded by K17755.
- ATP + L-Homoserine => ADP + O-Phospho-L-homoserine in the cytosol. ATP:L-homoserine O-phosphotransferase, encoded by K00872 or K02203 or K02204.
- O-Phospho-L-homoserine + H2O => L-Threonine + Orthophosphate in the cytosol. O-phospho-L-homoserine phosphate-lyase (adding water;L-threonine-forming), encoded by K01733.
- L-Threonine => Glycine + Acetaldehyde in the cytosol. L-threonine acetaldehyde-lyase (glycine-forming), encoded by K01620.
- L-Threonine => 2-Oxobutanoate + Ammonia in the cytosol. L-threonine ammonia-lyase (2-oxobutanoate-forming), encoded by K01754 or K17989.
- L-Threonine + NAD+ => L-2-Amino-3-oxobutanoic acid + NADH + H+ in the cytosol. L-threonine:NAD+ oxidoreductase, encoded by K00060 or K15789.
- L-Homoserine + NAD+ => L-Aspartate 4-semialdehyde + NADH + H+ in the cytosol. L-homoserine:NAD+ oxidoreductase, encoded by K00003 or K12524 or K12525.
- Choline + Acceptor => Betaine aldehyde + Reduced acceptor in the cytosol. choline:acceptor 1-oxidoreductase, encoded by K00108.
- O-Phospho-L-serine + H2O => L-Serine + Orthophosphate in the cytosol. O-phospho-L-serine phosphohydrolase, encoded by K01079 or K02203 or K22305 or K25528.
- D-Glycerate + NADP+ => Hydroxypyruvate + NADPH + H+ in the cytosol. D-glycerate:NADP+ 2-oxidoreductase, encoded by K00049 or K00090 or K12972 or K15919 or K18121 or K22982.
- D-Glycerate + ATP => 2-Phospho-D-glycerate + ADP in the cytosol. ATP:(R)-glycerate 2-phosphotransferase, encoded by K00865 or K11529.
- 2-Phospho-D-glycerate => 3-Phospho-D-glycerate in the cytosol. D-phosphoglycerate 2,3-phosphomutase, encoded by K01834 or K01837 or K15633 or K15634 or K15635.
- 3-Phospho-D-glycerate + H2O => D-Glycerate + Orthophosphate in the cytosol. D-glycerate-3-phosphate phosphohydrolase, no gene assigned.
- ATP + D-Glycerate => ADP + 3-Phospho-D-glycerate in the cytosol. ATP:(R)-glycerate 3-phosphotransferase, encoded by K15918.
- 3-Phospho-D-glycerate + NAD+ => 3-Phosphonooxypyruvate + NADH + H+ in the cytosol. 3-phospho-D-glycerate:NAD+ 2-oxidoreductase, encoded by K00058.
- D-Glycerate + NAD+ => Hydroxypyruvate + NADH + H+ in the cytosol. D-glycerate:NAD+ 2-oxidoreductase, encoded by K00015 or K00018 or K00049 or K00090 or K12972 or K15893 or K15919 or K22982.

Subsystem: Glycine, serine and threonine metabolism